Phycisphaera-mikurensis (paromita98/RECONSTRUCTION-OF-GENOME-SCALE-METABOLIC-MODEL): L-phenylalanine degradation III
Organism: Phycisphaera mikurensis
24 reactions and 1 gene.

1. L-Tryptophan:2-oxoglutarate aminotransferase (rxn00483_c0), EC 2.6.1.1, 2.6.1.57, 2.6.1.27
   2-Oxoglutarate + L-Tryptophan <=> L-Glutamate + Indolepyruvate  (cytosol)
   Genes: NC_017080_1_2456569_2455376

2. L-Phenylalanine:2-oxoglutarate aminotransferase (rxn00493_c0), EC 2.6.1.1, 2.6.1.57, 2.6.1.27
   2-Oxoglutarate + L-Phenylalanine <=> L-Glutamate + Phenylpyruvate  (cytosol)
   Genes: NC_017080_1_2456569_2455376

3. 5-Hydroxy-L-tryptophan:2-oxoglutarate aminotransferase (rxn01947_c0), EC 2.6.1.1, 2.6.1.57, 2.6.1.27
   2-Oxoglutarate + 5-Hydroxy-L-tryptophan <=> L-Glutamate + 5-Hydroxyindolepyruvate  (cytosol)
   Genes: NC_017080_1_2456569_2455376

4. L-phenylalanine:pyruvate aminotransferase (rxn00491_c0), EC 2.6.1.58
   Pyruvate + L-Phenylalanine <=> L-Alanine + Phenylpyruvate  (cytosol)

5. L-tyrosine:pyruvate aminotransferase (rxn16114_c0), EC 2.6.1.58
   Pyruvate + L-Tyrosine <=> L-Alanine + p-hydroxyphenylpyruvate  (cytosol)

6. phenylpyruvate carboxy-lyase (phenylacetaldehyde-forming) (rxn01003_c0), EC 4.1.1.43
   H+ + Phenylpyruvate => CO2 + alpha-Tolualdehyde  (cytosol)

7. Phenylethylalcohol:NAD+ oxidoreductase (rxn01902_c0), EC 1.1.1.1
   NAD + 2-phenylethanol <=> H+ + NADH + alpha-Tolualdehyde  (cytosol)

8. 3-(indol-3-yl)pyruvate carboxy-lyase [(2-indol-3-yl)acetaldehyde-forming] (rxn01450_c0), EC 4.1.1.43
   H+ + Indolepyruvate => CO2 + Indoleacetaldehyde  (cytosol)

9. Ethanol:NAD+ oxidoreductase (rxn00543_c0), EC 1.1.1.1
   NAD + Ethanol <=> H+ + NADH + Acetaldehyde  (cytosol)

10. Glycerol:NAD+ oxidoreductase (rxn00763_c0), EC 1.1.1.1
   NAD + Glycerol <=> H+ + NADH + D-Glyceraldehyde  (cytosol)

11. Retinol:NAD+ oxidoreductase (rxn01530_c0), EC 1.1.1.1
   NAD + Retinol <=> H+ + NADH + Retinal  (cytosol)

12. Propane-1,3-diol:NAD+ 1-oxidoreductase (rxn01710_c0), EC 1.1.1.1
   H+ + NADH + Propanal <=> NAD + Optal  (cytosol)

13. 4-Hydroxyphenylethanol:NAD+ oxidoreductase (rxn02996_c0), EC 1.1.1.1
   NAD + Tyrosol <=> H+ + NADH + 4-Hydroxyphenylacetaldehyde  (cytosol)

14. rxn03282 (rxn03282_c0), EC 1.1.1.1
   NAD + 5beta-Cholestane-3alpha,7alpha,26-triol <=> H+ + NADH + 3alpha,7alpha-Dihydroxy-5beta-cholestan-26-al  (cytosol)

15. 3,4-Dihydroxyphenylethyleneglycol:NAD+ oxidoreductase (rxn03333_c0), EC 1.1.1.1
   NAD + 3,4-Dihydroxyphenylethyleneglycol <=> H+ + NADH + 3,4-Dihydroxymandelaldehyde  (cytosol)

16. 3-Methylbutanol:NAD(P) oxidoreductase (rxn03955_c0), EC 1.1.1.1
   NAD + Isoamyl alcohol <=> H+ + NADH + 3-Methylbutanal  (cytosol)

17. 1-hydroxymethylnaphthalene:NAD+ oxidoreductase (rxn04726_c0), EC 1.1.1.1
   NAD + 1-Naphthalenemethanol <=> H+ + NADH + 1-Naphthaldehyde  (cytosol)

18. (2-naphthyl)methanol:NAD+ oxidoreductase (rxn04736_c0), EC 1.1.1.1
   NAD + (2-Naphthyl)methanol <=> H+ + NADH + 2-Naphthaldehyde  (cytosol)

19. Trichloroethanol:NAD+ oxidoreductase (rxn04908_c0), EC 1.1.1.1
   H+ + NADH + Chloral hydrate => H2O + NAD + Trichloroethanol  (cytosol)

20. alcophosphamide:NAD+ oxidoreductase (rxn11809_c0), EC 1.1.1.1
   H+ + NADH + Aldophosphamide <=> NAD + Alcophosphamide  (cytosol)

21. 2-phenyl-1,3-propanediol monocarbamate:NAD+ oxidoreductase (rxn11834_c0), EC 1.1.1.1
   NAD + 2-Phenyl-1,3-propanediol monocarbamate <=> H+ + NADH + 3-Carbamoyl-2-phenylpropionaldehyde  (cytosol)

22. 4-hydroxy-5-phenyltetrahydro-1,3-oxazin-2-one:NAD+ oxidoreductase (rxn11838_c0), EC 1.1.1.1
   NAD + 4-Hydroxy-5-phenyltetrahydro-1,3-oxazin-2-one <=> H+ + NADH + 5-Phenyl-1,3-oxazinane-2,4-dione  (cytosol)

23. trans-3-Chloro-2-propene-1-ol:NAD+ oxidoreductase (rxn14054_c0), EC 1.1.1.1
   NAD + trans-3-Chloro-2-propene-1-ol <=> H+ + NADH + 3-Chloroallyl aldehyde  (cytosol)

24. cis-3-Chloro-2-propene-1-ol:NAD+ oxidoreductase (rxn14089_c0), EC 1.1.1.1
   NAD + cis-3-Chloro-2-propene-1-ol <=> H+ + NADH + cis-3-Chloroallyl aldehyde  (cytosol)